One subsystem of output_orthofinder_from_IAI1 (PaulineGHG/aucomana), a genome-scale metabolic model of an organism or community that the file does not name: 3 reactions and 4 genes.

- seleno-L-homocysteine + 5-methyltetrahydropteroyl tri-L-glutamate => L-selenomethionine + tetrahydropteroyl tri-L-glutamate in the cytosol. 5-methyltetrahydropteroyltriglutamate- homocysteine S-methyltransferase, encoded by EC042_4209.
- L-serine + acetyl-CoA => O-acetyl-L-serine + coenzyme A in the cytosol. serine acetyltransferase, encoded by EC042_3917.
- O-acetyl-L-serine + hydrogen selenide => L-selenocysteine + acetate + H+ in the cytosol. cysteine synthase B (O-acetylserine sulfhydrolase B), encoded by (EC042_2623) or (EC042_2630).

Subsystem: seleno-amino acid biosynthesis (plants)